1262846.0 (lanl/friendlyNets): Amino sugar and nucleotide sugar metabolism
Organism: Clostridium sp. CAG:914
8 reactions and 4 genes.
The model file names no subsystems; reactions are grouped by the subsystem or pathway that their identifiers have in BiGG, VMH, KEGG or MetaCyc, so a group may be only a fragment of its pathway.

1. UDP-N-acetyl-D-glucosamine 2-epimerase, EC 3.2.1.183, 5.1.3.14
   H2O + UDP-N-acetylglucosamine → N-Acetyl-D-mannosamine + UDP  (cytosol)
   Genes: CDE95680.1

2. UDP-N-acetyl-D-glucosamine 2-epimerase, EC 5.1.3.14
   UDP-N-acetylglucosamine ⇌ UDP-N-acetyl-D-mannosamine  (cytosol)
   Genes: CDE95680.1

3. UDP-N-acetylmuramate:NADP+ oxidoreductase, EC 1.1.1.158, 1.3.1.98
   NADP + UDP-MurNAc ⇌ UDP-N-acetylglucosamine enolpyruvate + NADPH + H+  (cytosol)
   Genes: CDE96038.1

4. Phosphoenolpyruvate:UDP-N-acetyl-D-glucosamine 1-carboxyvinyl-transferase, EC 2.5.1.7
   UDP-N-acetylglucosamine + Phosphoenolpyruvate → Phosphate + UDP-N-acetylglucosamine enolpyruvate  (cytosol)
   Genes: CDE95544.1

5. chitobiose N-acetylglucosaminohydrolase, EC 3.2.1.52
   Chitobiose + H2O → 2 N-Acetyl-D-glucosamine  (cytosol)
   Genes: CDE95986.1

6. UDP-N-acetyl-D-glucosamine 4-epimerase, EC 5.1.3.2, 5.1.3.7
   UDP-N-acetylglucosamine → UDP-N-acetyl-D-galactosamine  (cytosol)

7. N-Acetyl-D-glucosamine-6-phosphate amidohydrolase, EC 3.5.1.25
   Acetate + D-Glucosamine phosphate → H2O + N-Acetyl-D-glucosamine 6-phosphate  (cytosol)

8. N-Acetyl-D-glucosamine 1-phosphate 1,6-phosphomutase, EC 5.4.2.3
   N-Acetyl-D-glucosamine 6-phosphate → N-Acetyl-D-glucosamine1-phosphate  (cytosol)